A KEGG organism pathway
Organism: Natronorubrum bangense (Prokaryotes > Archaea > Methanobacteriota > Natronorubrum) (part 4 of 6)
Derived from the reference map by orthology, which does not show that the pathway is active here.

## Reaction sequence 55 (genes listed for only part of it)
Step 4: New starting compound: Thymine <=> (R)-5,6-Dihydrothymine. Reaction R01415 or R11026. No gene is listed for this step.
Step 5: (R)-5,6-Dihydrothymine <=> (R)-3-Ureidoisobutyrate. (R)-5,6-Dihydrothymine + H2O <=> (R)-3-Ureidoisobutyrate (R03055, EC 3.5.2.2). Catalysed by dihydropyrimidinase: DV706_21505.
Step 6: (R)-3-Ureidoisobutyrate <=> (R)-3-Amino-2-methylpropanoate. (R)-3-Ureidoisobutyrate + H2O <=> (R)-3-Amino-2-methylpropanoate + CO2 + Ammonia (R04666, EC 3.5.1.6). Catalysed by beta-ureidopropionase / N-carbamoyl-L-amino-acid hydrolase: DV706_09645, DV706_21485.

## Reaction sequence 56 (genes listed for only part of it)
Step 1: IMP <=> Xanthosine 5'-phosphate. IMP + NAD+ + H2O <=> Xanthosine 5'-phosphate + NADH + H+ (R01130, EC 1.1.1.205). Catalysed by IMP dehydrogenase: DV706_13865.
Step 2: Xanthosine 5'-phosphate <=> GMP. ATP + Xanthosine 5'-phosphate + Ammonia <=> AMP + Diphosphate + GMP (R01230, EC 6.3.5.2). Catalysed by GMP synthase (glutamine-hydrolysing): DV706_03520, DV706_05915, DV706_07040, DV706_12645. Alternatively: ATP + Xanthosine 5'-phosphate + L-Glutamine + H2O <=> AMP + Diphosphate + GMP + L-Glutamate (R01231, EC 6.3.5.2). Catalysed by GMP synthase (glutamine-hydrolysing): DV706_03520, DV706_05915, DV706_07040, DV706_12645.
Step 3: GMP <=> GDP. Reaction R00332. No gene is listed for this step.
Step 4: GDP <=> GTP. ATP + GDP <=> ADP + GTP (R00330, EC 2.7.4.6). Catalysed by nucleoside-diphosphate kinase: DV706_11850.

## Reaction sequence 57
Step 1: Chorismate <=> Prephenate (R01715, EC 5.4.99.5). Catalysed by chorismate mutase: DV706_19645.
Step 2: Prephenate <=> Phenylpyruvate. Prephenate <=> Phenylpyruvate + H2O + CO2 (R01373, EC 4.2.1.51). Catalysed by prephenate dehydratase: DV706_07445.
Step 3: Phenylpyruvate <=> L-Phenylalanine. L-Phenylalanine + 2-Oxoglutarate <=> Phenylpyruvate + L-Glutamate (R00694, EC 2.6.1.1, 2.6.1.9). Catalysed by aspartate aminotransferase: DV706_02390, DV706_11175, DV706_14360; histidinol-phosphate aminotransferase: DV706_14485.

## Reaction sequence 58
Step 1: Chorismate <=> Prephenate. Reaction R01715 (DV706_19645), as in step 1 of reaction sequence 57.
Step 2: Prephenate <=> 3-(4-Hydroxyphenyl)pyruvate. Prephenate + NAD+ <=> 3-(4-Hydroxyphenyl)pyruvate + CO2 + NADH + H+ (R01728, EC 1.3.1.12). Catalysed by prephenate dehydrogenase: DV706_12360.
Step 3: 3-(4-Hydroxyphenyl)pyruvate <=> L-Tyrosine. L-Tyrosine + 2-Oxoglutarate <=> 3-(4-Hydroxyphenyl)pyruvate + L-Glutamate (R00734, EC 2.6.1.1, 2.6.1.9). Catalysed by aspartate aminotransferase: DV706_02390, DV706_11175, DV706_14360; histidinol-phosphate aminotransferase: DV706_14485.

## Reaction sequence 59 (genes listed for only part of it)
Step 1: L-Glutamate <=> 4-Aminobutanoate. Reaction R00261. No gene is listed for this step.
Step 2: 4-Aminobutanoate <=> Succinate semialdehyde. 4-Aminobutanoate + 2-Oxoglutarate <=> Succinate semialdehyde + L-Glutamate (R01648, EC 2.6.1.19). Catalysed by 4-aminobutyrate aminotransferase: DV706_10690, DV706_13515.
Step 3: Succinate semialdehyde <=> Succinate. Succinate semialdehyde + NAD+ + H2O <=> Succinate + NADH + H+ (R00713, EC 1.2.1.16). Catalysed by succinate-semialdehyde dehydrogenase / glutarate-semialdehyde dehydrogenase: DV706_05670. Alternatively: Succinate semialdehyde + NADP+ + H2O <=> Succinate + NADPH + H+ (R00714, EC 1.2.1.16, 1.2.1.79). Catalysed by succinate-semialdehyde dehydrogenase / glutarate-semialdehyde dehydrogenase: DV706_05670.

## Reaction sequence 60 (genes listed for only part of it)
Step 1: Tetrahydrofolate <=> 5,10-Methylenetetrahydrofolate. Reaction R00945 (DV706_13560), as in step 1 of reaction sequence 43.
Step 2: 5,10-Methylenetetrahydrofolate <=> 5,10-Methenyltetrahydrofolate. 5,10-Methylenetetrahydrofolate + NADP+ <=> 5,10-Methenyltetrahydrofolate + NADPH (R01220, EC 1.5.1.5). Catalysed by methylenetetrahydrofolate dehydrogenase (NADP+) / methenyltetrahydrofolate cyclohydrolase: DV706_13550.
Step 3: 5,10-Methenyltetrahydrofolate <=> 10-Formyltetrahydrofolate. 5,10-Methenyltetrahydrofolate + H2O <=> 10-Formyltetrahydrofolate + H+ (R01655, EC 3.5.4.9). Catalysed by methylenetetrahydrofolate dehydrogenase (NADP+) / methenyltetrahydrofolate cyclohydrolase: DV706_13550.
Step 4: 10-Formyltetrahydrofolate <=> Tetrahydrofolate. Reaction R00943. No gene is listed for this step.

## Reaction sequence 61 (genes listed for only part of it)
Step 1: beta-D-Glucose 6-phosphate <=> D-Glucono-1,5-lactone 6-phosphate. beta-D-Glucose 6-phosphate + NAD+ <=> D-Glucono-1,5-lactone 6-phosphate + NADH + H+ (R10907, EC 1.1.1.388). Catalysed by NAD+ dependent glucose-6-phosphate dehydrogenase: DV706_08395.
Step 2: D-Glucono-1,5-lactone 6-phosphate <=> 6-Phospho-D-gluconate. Reaction R02035. No gene is listed for this step.
Step 3: 6-Phospho-D-gluconate <=> D-Ribulose 5-phosphate. 6-Phospho-D-gluconate + NADP+ <=> D-Ribulose 5-phosphate + CO2 + NADPH + H+ (R01528, EC 1.1.1.44). Catalysed by 6-phosphogluconate dehydrogenase: gnd (DV706_05365). Alternatively: 6-Phospho-D-gluconate + NAD+ <=> D-Ribulose 5-phosphate + CO2 + NADH + H+ (R10221, EC 1.1.1.343). Catalysed by 6-phosphogluconate dehydrogenase: gnd.

## Reaction sequence 62 (genes listed for only part of it)
Step 1: Betaine <=> N,N-Dimethylglycine. Reaction R13016. No gene is listed for this step.
Step 2: N,N-Dimethylglycine <=> Sarcosine. Reaction R01564 or R01565 or R13028. No gene is listed for this step.
Step 3: Sarcosine <=> Glycine. Sarcosine + H2O + Oxygen <=> Glycine + Formaldehyde + Hydrogen peroxide (R00610, EC 1.5.3.1). Catalysed by sarcosine oxidase: DV706_04755.
Step 4: Glycine <=> L-Serine. Reaction R00945 (DV706_13560), as in step 1 of reaction sequence 43.
Step 5: L-Serine <=> Pyruvate. L-Serine <=> Pyruvate + Ammonia (R00220, EC 4.3.1.19). Catalysed by threonine dehydratase: DV706_09785, DV706_10700.

## Reaction sequence 63 (genes listed for only part of it)
Step 1: L-Ornithine <=> L-Glutamate 5-semialdehyde. Reaction R00667. No gene is listed for this step.
Step 2: L-Glutamate 5-semialdehyde <=> (S)-1-Pyrroline-5-carboxylate. L-Glutamate 5-semialdehyde <=> (S)-1-Pyrroline-5-carboxylate + H2O (R03314). Non-enzymatic.
Step 3: (S)-1-Pyrroline-5-carboxylate <=> L-Proline. L-Proline + NAD+ <=> (S)-1-Pyrroline-5-carboxylate + NADH + H+ (R01248, EC 1.5.1.2). Catalysed by pyrroline-5-carboxylate reductase: proC. Alternatively: Reaction R01251 (proC), as in step 4 of reaction sequence 30.
Step 4: L-Proline <=> (S)-1-Pyrroline-5-carboxylate. L-Proline + Quinone <=> (S)-1-Pyrroline-5-carboxylate + Hydroquinone (R01253, EC 1.5.5.2). Catalysed by proline dehydrogenase: DV706_01555, DV706_15715.

## Reaction sequence 64 (genes listed for only part of it)
Step 1: D-Fructose 6-phosphate <=> D-Glucosamine 6-phosphate. Reaction R00768 (glmS), as in step 1 of reaction sequence 27.
Step 2: D-Glucosamine 6-phosphate <=> D-Galactosamine 6-phosphate. Reaction R12220. No gene is listed for this step.
Step 3: D-Galactosamine 6-phosphate <=> alpha-D-Galactosamine 1-phosphate. Reaction R12221. No gene is listed for this step.
Step 4: alpha-D-Galactosamine 1-phosphate <=> N-Acetyl-alpha-D-galactosamine 1-phosphate. Acetyl-CoA + alpha-D-Galactosamine 1-phosphate <=> CoA + N-Acetyl-alpha-D-galactosamine 1-phosphate (R12242, EC 2.3.1.276). Catalysed by UDP-N-acetylglucosamine diphosphorylase / glucose-1-phosphate thymidylyltransferase / UDP-N-acetylgalactosamine diphosphorylase / glucosamine-1-phosphate N-acetyltransferase / galactosamine-1-phosphate N-acetyltransferase: DV706_01385, DV706_15885.
Step 5: N-Acetyl-alpha-D-galactosamine 1-phosphate <=> UDP-N-acetyl-D-galactosamine. UTP + N-Acetyl-alpha-D-galactosamine 1-phosphate <=> Diphosphate + UDP-N-acetyl-D-galactosamine (R10183, EC 2.7.7.83). Catalysed by UDP-N-acetylglucosamine diphosphorylase / glucose-1-phosphate thymidylyltransferase / UDP-N-acetylgalactosamine diphosphorylase / glucosamine-1-phosphate N-acetyltransferase / galactosamine-1-phosphate N-acetyltransferase: DV706_01385, DV706_15885.

## Reaction sequence 65 (genes listed for only part of it)
Step 1: 3-Phospho-D-glycerate <=> 3-Phosphonooxypyruvate. 3-Phospho-D-glycerate + NAD+ <=> 3-Phosphonooxypyruvate + NADH + H+ (R01513, EC 1.1.1.95). Catalysed by D-3-phosphoglycerate dehydrogenase / 2-oxoglutarate reductase: DV706_07215.
Step 2: 3-Phosphonooxypyruvate <=> O-Phospho-L-serine. Reaction R04173. No gene is listed for this step.
Step 3: O-Phospho-L-serine <=> L-Serine. O-Phospho-L-serine + H2O <=> L-Serine + Orthophosphate (R00582, EC 3.1.3.3). Catalysed by phosphoserine phosphatase: serB (DV706_07190).

## Reaction sequence 66 (genes listed for only part of it)
Step 1: L-Methionine <=> S-Adenosyl-L-methionine. Orthophosphate + Diphosphate + S-Adenosyl-L-methionine <=> ATP + L-Methionine + H2O (R00177, EC 2.5.1.6). Catalysed by S-adenosylmethionine synthetase: DV706_13390.
Step 2: S-Adenosyl-L-methionine <=> S-Adenosyl-L-homocysteine. Reaction R04858. No gene is listed for this step.
Step 3: S-Adenosyl-L-homocysteine <=> L-Homocysteine. S-Adenosyl-L-homocysteine + H2O <=> Adenosine + L-Homocysteine (R00192, EC 3.13.2.1). Catalysed by adenosylhomocysteinase: DV706_05825.
Step 4: L-Serine + L-Homocysteine <=> L-Cystathionine. Reaction R01290. No gene is listed for this step.

## Reaction sequence 67 (genes listed for only part of it)
Step 1: L-Arginine <=> Agmatine. L-Arginine <=> Agmatine + CO2 (R00566, EC 4.1.1.19). Catalysed by arginine decarboxylase: DV706_04670.
Step 2: Agmatine <=> Putrescine. Agmatine + H2O <=> Putrescine + Urea (R01157, EC 3.5.3.11). Catalysed by agmatinase: speB (DV706_03980), DV706_19015.
Step 3: New starting compound: S-Adenosyl-L-methionine <=> S-Adenosylmethioninamine. Reaction R00178. No gene is listed for this step.
Step 4: S-Adenosylmethioninamine + Putrescine <=> Spermidine. Reaction R01920. No gene is listed for this step.

## Reaction sequence 68 (genes listed for only part of it)
Step 1: Octanoyl-[acp] <=> [Lipoyl-carrier protein E2]-N6-octanoyl-L-lysine. Reaction R12427. No gene is listed for this step.
Step 2: [Lipoyl-carrier protein E2]-N6-octanoyl-L-lysine <=> Enzyme N6-(dihydrolipoyl)lysine. [Lipoyl-carrier protein E2]-N6-octanoyl-L-lysine + [Fe-S] cluster scaffold protein carrying a [4Fe-4S]2+ cluster + 2 S-Adenosyl-L-methionine + 2 Reduced [2Fe-2S] ferredoxin + 8 H+ <=> Enzyme N6-(dihydrolipoyl)lysine + [Fe-S] cluster scaffold protein + 2 Hydrogen sulfide + 4 Fe2+ + 2 L-Methionine + 2 5'-Deoxyadenosine + 2 Oxidized [2Fe-2S] ferredoxin (R12423, EC 2.8.1.8). Catalysed by lipoyl synthase: lipA (DV706_06290).
Step 3: From the substrate of step 1: Octanoyl-[acp] <=> [Glycine cleavage system H]-N6-octanoyl-L-lysine. Reaction R12428. No gene is listed for this step.
Step 4: [Glycine cleavage system H]-N6-octanoyl-L-lysine <=> Dihydrolipoylprotein. [Glycine cleavage system H]-N6-octanoyl-L-lysine + [Fe-S] cluster scaffold protein carrying a [4Fe-4S]2+ cluster + 2 S-Adenosyl-L-methionine + 2 Reduced [2Fe-2S] ferredoxin + 8 H+ <=> Dihydrolipoylprotein + [Fe-S] cluster scaffold protein + 2 Hydrogen sulfide + 4 Fe2+ + 2 L-Methionine + 2 5'-Deoxyadenosine + 2 Oxidized [2Fe-2S] ferredoxin (R12424, EC 2.8.1.8). Catalysed by lipoyl synthase: lipA.

## Reaction sequence 69 (genes listed for only part of it)
Step 1: UDP-N-acetyl-alpha-D-glucosamine <=> UDP-N-acetyl-2-amino-2-deoxy-D-glucuronate. UDP-N-acetyl-alpha-D-glucosamine + 2 NAD+ + H2O <=> UDP-N-acetyl-2-amino-2-deoxy-D-glucuronate + 2 NADH + 2 H+ (R00421, EC 1.1.1.136). Catalysed by UDP-N-acetyl-D-glucosamine/UDP-N-acetyl-D-galactosamine dehydrogenase: DV706_02495.
Step 2: UDP-N-acetyl-2-amino-2-deoxy-D-glucuronate <=> UDP-N-acetyl-D-galactosaminuronic acid. Reaction R08706. No gene is listed for this step.
Step 3: From the substrate of step 1: UDP-N-acetyl-alpha-D-glucosamine <=> UDP-N-acetyl-D-galactosamine. Reaction R00418. No gene is listed for this step.
Step 4: UDP-N-acetyl-D-galactosamine <=> UDP-N-acetyl-D-galactosaminuronic acid. UDP-N-acetyl-D-galactosamine + 2 NAD+ + H2O <=> UDP-N-acetyl-D-galactosaminuronic acid + 2 NADH + 2 H+ (R06894, EC 1.1.1.-). Catalysed by UDP-N-acetyl-D-glucosamine/UDP-N-acetyl-D-galactosamine dehydrogenase: DV706_02495.

## Reaction sequence 70 (genes listed for only part of it)
Step 1: Lycopene <=> gamma-Carotene (R05341, EC 5.5.1.19). Catalysed by lycopene beta-cyclase: DV706_04830, DV706_12800.
Step 2: gamma-Carotene <=> beta-Carotene (R03824, EC 5.5.1.19). Catalysed by lycopene beta-cyclase: DV706_04830, DV706_12800.
Step 3: beta-Carotene => beta-Cryptoxanthin. Reaction R07558. No gene is listed for this step.
Step 4: beta-Cryptoxanthin => Zeaxanthin. Reaction R07559. No gene is listed for this step.

## Further reactions
  Acetyl-[acyl-carrier protein] + Malonyl-[acyl-carrier protein] <=> Acetoacetyl-[acp]. Acetyl-[acyl-carrier protein] + Malonyl-[acyl-carrier protein] <=> Acetoacetyl-[acp] + CO2 + Acyl-carrier protein (R04355, EC 2.3.1.179). Catalysed by 3-oxoacyl-[acyl-carrier-protein] synthase II: DV706_00970, DV706_16300.
  Acetoacetyl-[acp] <=> (3R)-3-Hydroxybutanoyl-[acyl-carrier protein]. (3R)-3-Hydroxybutanoyl-[acyl-carrier protein] + NADP+ <=> Acetoacetyl-[acp] + NADPH + H+ (R04533, EC 1.1.1.100). Catalysed by 3-oxoacyl-[acyl-carrier protein] reductase: DV706_00985, DV706_01570, DV706_02020, DV706_03850, DV706_08530, DV706_08760, DV706_09440, DV706_10190, DV706_11590, DV706_15700, DV706_16285, DV706_17655, DV706_19060, DV706_21500.
  Butyryl-[acp] + Malonyl-[acyl-carrier protein] <=> 3-Oxohexanoyl-[acp]. Butyryl-[acp] + Malonyl-[acyl-carrier protein] <=> 3-Oxohexanoyl-[acp] + CO2 + Acyl-carrier protein (R04952, EC 2.3.1.179). Catalysed by 3-oxoacyl-[acyl-carrier-protein] synthase II: DV706_00970, DV706_16300.
  3-Oxohexanoyl-[acp] <=> (3R)-3-Hydroxyhexanoyl-[acyl-carrier protein]. (3R)-3-Hydroxyhexanoyl-[acyl-carrier protein] + NADP+ <=> 3-Oxohexanoyl-[acp] + NADPH + H+ (R04953, EC 1.1.1.100). Catalysed by 3-oxoacyl-[acyl-carrier protein] reductase: DV706_00985, DV706_01570, DV706_02020, DV706_03850, DV706_08530, DV706_08760, DV706_09440, DV706_10190, DV706_11590, DV706_15700, DV706_16285, DV706_17655, DV706_19060, DV706_21500.
  Hexanoyl-[acp] + Malonyl-[acyl-carrier protein] <=> 3-Oxooctanoyl-[acp]. Hexanoyl-[acp] + Malonyl-[acyl-carrier protein] <=> 3-Oxooctanoyl-[acp] + CO2 + Acyl-carrier protein (R04957, EC 2.3.1.179). Catalysed by 3-oxoacyl-[acyl-carrier-protein] synthase II: DV706_00970, DV706_16300.
  3-Oxooctanoyl-[acp] <=> (3R)-3-Hydroxyoctanoyl-[acyl-carrier protein]. (3R)-3-Hydroxyoctanoyl-[acyl-carrier protein] + NADP+ <=> 3-Oxooctanoyl-[acp] + NADPH + H+ (R04536, EC 1.1.1.100). Catalysed by 3-oxoacyl-[acyl-carrier protein] reductase: DV706_00985, DV706_01570, DV706_02020, DV706_03850, DV706_08530, DV706_08760, DV706_09440, DV706_10190, DV706_11590, DV706_15700, DV706_16285, DV706_17655, DV706_19060, DV706_21500.
  Octanoyl-[acp] + Malonyl-[acyl-carrier protein] <=> 3-Oxodecanoyl-[acp]. Octanoyl-[acp] + Malonyl-[acyl-carrier protein] <=> 3-Oxodecanoyl-[acp] + CO2 + Acyl-carrier protein (R04960, EC 2.3.1.179). Catalysed by 3-oxoacyl-[acyl-carrier-protein] synthase II: DV706_00970, DV706_16300.
  3-Oxodecanoyl-[acp] <=> (3R)-3-Hydroxydecanoyl-[acyl-carrier protein]. (3R)-3-Hydroxydecanoyl-[acyl-carrier protein] + NADP+ <=> 3-Oxodecanoyl-[acp] + NADPH (R04534, EC 1.1.1.100). Catalysed by 3-oxoacyl-[acyl-carrier protein] reductase: DV706_00985, DV706_01570, DV706_02020, DV706_03850, DV706_08530, DV706_08760, DV706_09440, DV706_10190, DV706_11590, DV706_15700, DV706_16285, DV706_17655, DV706_19060, DV706_21500.
  Decanoyl-[acp] + Malonyl-[acyl-carrier protein] <=> 3-Oxododecanoyl-[acp]. Decanoyl-[acp] + Malonyl-[acyl-carrier protein] <=> 3-Oxododecanoyl-[acp] + CO2 + Acyl-carrier protein (R04963, EC 2.3.1.179). Catalysed by 3-oxoacyl-[acyl-carrier-protein] synthase II: DV706_00970, DV706_16300.
  3-Oxododecanoyl-[acp] <=> (3R)-3-Hydroxydodecanoyl-[acyl-carrier protein]. (3R)-3-Hydroxydodecanoyl-[acyl-carrier protein] + NADP+ <=> 3-Oxododecanoyl-[acp] + NADPH + H+ (R04964, EC 1.1.1.100). Catalysed by 3-oxoacyl-[acyl-carrier protein] reductase: DV706_00985, DV706_01570, DV706_02020, DV706_03850, DV706_08530, DV706_08760, DV706_09440, DV706_10190, DV706_11590, DV706_15700, DV706_16285, DV706_17655, DV706_19060, DV706_21500.
  Dodecanoyl-[acyl-carrier protein] + Malonyl-[acyl-carrier protein] <=> 3-Oxotetradecanoyl-[acp]. Dodecanoyl-[acyl-carrier protein] + Malonyl-[acyl-carrier protein] <=> 3-Oxotetradecanoyl-[acp] + CO2 + Acyl-carrier protein (R04726, EC 2.3.1.179). Catalysed by 3-oxoacyl-[acyl-carrier-protein] synthase II: DV706_00970, DV706_16300.
  3-Oxotetradecanoyl-[acp] <=> (3R)-3-Hydroxytetradecanoyl-[acyl-carrier protein]. (3R)-3-Hydroxytetradecanoyl-[acyl-carrier protein] + NADP+ <=> 3-Oxotetradecanoyl-[acp] + NADPH + H+ (R04566, EC 1.1.1.100). Catalysed by 3-oxoacyl-[acyl-carrier protein] reductase: DV706_00985, DV706_01570, DV706_02020, DV706_03850, DV706_08530, DV706_08760, DV706_09440, DV706_10190, DV706_11590, DV706_15700, DV706_16285, DV706_17655, DV706_19060, DV706_21500.
  Tetradecanoyl-[acp] + Malonyl-[acyl-carrier protein] <=> 3-Oxohexadecanoyl-[acp]. Tetradecanoyl-[acp] + Malonyl-[acyl-carrier protein] <=> 3-Oxohexadecanoyl-[acp] + CO2 + Acyl-carrier protein (R04968, EC 2.3.1.179). Catalysed by 3-oxoacyl-[acyl-carrier-protein] synthase II: DV706_00970, DV706_16300.
  3-Oxohexadecanoyl-[acp] <=> (3R)-3-Hydroxypalmitoyl-[acyl-carrier protein]. (3R)-3-Hydroxypalmitoyl-[acyl-carrier protein] + NADP+ <=> 3-Oxohexadecanoyl-[acp] + NADPH + H+ (R04543, EC 1.1.1.100). Catalysed by 3-oxoacyl-[acyl-carrier protein] reductase: DV706_00985, DV706_01570, DV706_02020, DV706_03850, DV706_08530, DV706_08760, DV706_09440, DV706_10190, DV706_11590, DV706_15700, DV706_16285, DV706_17655, DV706_19060, DV706_21500.
  Acetyl-CoA <=> Malonyl-CoA. ATP + Acetyl-CoA + HCO3- <=> ADP + Orthophosphate + Malonyl-CoA (R00742, EC 6.4.1.2). Catalysed by acetyl-CoA carboxylase biotin carboxyl carrier protein: DV706_20140; acetyl-CoA/propionyl-CoA/long-chain acyl-CoA carboxylase, biotin carboxylase, biotin carboxyl carrier protein: DV706_06905, DV706_15185, DV706_20125; acetyl-CoA/propionyl-CoA carboxylase carboxyl transferase subunit: DV706_15155; acetyl-CoA/propionyl-CoA carboxylase, PccX subunit: DV706_15160.
  trans,trans-Farnesyl diphosphate <=> Presqualene diphosphate. 2 trans,trans-Farnesyl diphosphate <=> Diphosphate + Presqualene diphosphate (R00702, EC 2.5.1.21). Catalysed by farnesyl-diphosphate farnesyltransferase: DV706_01600, DV706_15670.
  Presqualene diphosphate <=> Squalene. Presqualene diphosphate + NADPH + H+ <=> Diphosphate + Squalene + NADP+ (R02872, EC 2.5.1.21). Catalysed by farnesyl-diphosphate farnesyltransferase: DV706_01600, DV706_15670.
  Malonyl-CoA + Acyl-carrier protein <=> Malonyl-[acyl-carrier protein]. Malonyl-CoA + Acyl-carrier protein <=> CoA + Malonyl-[acyl-carrier protein] (R01626, EC 2.3.1.39). Catalysed by [acyl-carrier-protein] S-malonyltransferase: DV706_00980, DV706_16290.
  3-Oxo-OPC8-CoA <=> OPC6-CoA. OPC6-CoA + Acetyl-CoA <=> CoA + 3-Oxo-OPC8-CoA (R07891, EC 2.3.1.16). Catalysed by acetyl-CoA acyltransferase: DV706_00790, DV706_08095, DV706_16480.
  3-Oxo-OPC6-CoA <=> OPC4-CoA. OPC4-CoA + Acetyl-CoA <=> CoA + 3-Oxo-OPC6-CoA (R07895, EC 2.3.1.16). Catalysed by acetyl-CoA acyltransferase: DV706_00790, DV706_08095, DV706_16480.
  3-Oxo-OPC4-CoA <=> (+)-7-Isojasmonic acid CoA. (+)-7-Isojasmonic acid CoA + Acetyl-CoA <=> CoA + 3-Oxo-OPC4-CoA (R07899, EC 2.3.1.16). Catalysed by acetyl-CoA acyltransferase: DV706_00790, DV706_08095, DV706_16480.
  (R)-3-Hydroxybutanoyl-CoA <=> Crotonoyl-CoA. (R)-3-Hydroxybutanoyl-CoA <=> Crotonoyl-CoA + H2O (R03027, EC 4.2.1.55). Catalysed by 3-hydroxybutyryl-CoA dehydratase: DV706_11615, DV706_12155.
  (2S)-Ethylmalonyl-CoA <=> (2R)-Ethylmalonyl-CoA (R09979, EC 5.1.99.1). Catalysed by methylmalonyl-CoA/ethylmalonyl-CoA epimerase: mce.
  7,8-Dihydroneopterin <=> 6-(Hydroxymethyl)-7,8-dihydropterin. 7,8-Dihydroneopterin <=> Glycolaldehyde + 6-(Hydroxymethyl)-7,8-dihydropterin (R03504, EC 4.1.2.25). Catalysed by dihydroneopterin aldolase: DV706_08400.
  6-(Hydroxymethyl)-7,8-dihydropterin <=> 6-Hydroxymethyl-7,8-dihydropterin diphosphate. ATP + 6-(Hydroxymethyl)-7,8-dihydropterin <=> AMP + 6-Hydroxymethyl-7,8-dihydropterin diphosphate (R03503, EC 2.7.6.3). Catalysed by 2-amino-4-hydroxy-6-hydroxymethyldihydropteridine diphosphokinase: DV706_14720.
  6-(Hydroxymethyl)-7,8-dihydropterin <=> Dihydropteroate. 6-(Hydroxymethyl)-7,8-dihydropterin + 4-Aminobenzoate <=> Dihydropteroate + H2O (R03066, EC 2.5.1.15). Catalysed by dihydropteroate synthase: folP (DV706_14725); dihydrofolate synthase / dihydropteroate synthase: folP (DV706_04365).
  6-Hydroxymethyl-7,8-dihydropterin diphosphate <=> Dihydropteroate. 6-Hydroxymethyl-7,8-dihydropterin diphosphate + 4-Aminobenzoate <=> Diphosphate + Dihydropteroate (R03067, EC 2.5.1.15). Catalysed by dihydropteroate synthase: folP; dihydrofolate synthase / dihydropteroate synthase: folP.
  Dihydropteroate <=> Dihydrofolate. ATP + Dihydropteroate + L-Glutamate <=> ADP + Orthophosphate + Dihydrofolate (R02237, EC 6.3.2.12). Catalysed by dihydrofolate synthase / dihydropteroate synthase: folP.
  Dihydrofolate <=> Tetrahydrofolate. Tetrahydrofolate + NAD+ <=> Dihydrofolate + NADH + H+ (R00936, EC 1.5.1.3). Catalysed by dihydrofolate reductase: DV706_13460.
  Dihydrofolate <=> Tetrahydrofolate. Tetrahydrofolate + NADP+ <=> Dihydrofolate + NADPH + H+ (R00939, EC 1.5.1.3). Catalysed by dihydrofolate reductase: DV706_13460.
  Geranylgeranyl diphosphate <=> Prephytoene diphosphate. 2 Geranylgeranyl diphosphate <=> Diphosphate + Prephytoene diphosphate (R02065, EC 2.5.1.32). Catalysed by 15-cis-phytoene synthase: DV706_10170.
  Prephytoene diphosphate <=> 15-cis-Phytoene. Prephytoene diphosphate <=> Diphosphate + 15-cis-Phytoene (R04218, EC 2.5.1.32). Catalysed by 15-cis-phytoene synthase: DV706_10170.
  5-Oxopentanoate <=> Glutarate. 5-Oxopentanoate + NAD+ + H2O <=> Glutarate + NADH + H+ (R02401, EC 1.2.1.20). Catalysed by succinate-semialdehyde dehydrogenase / glutarate-semialdehyde dehydrogenase: DV706_05670.
  Glutaryl-CoA <=> Crotonoyl-CoA. Glutaryl-CoA + Electron-transferring flavoprotein <=> Crotonoyl-CoA + Reduced electron-transferring flavoprotein + CO2 (R02488, EC 1.3.8.6). Catalysed by glutaryl-CoA dehydrogenase: DV706_05305, DV706_17645.
  alpha-D-Glucose 6-phosphate <=> beta-D-Glucose 6-phosphate (R02739, EC 5.3.1.9). Catalysed by glucose-6-phosphate isomerase: DV706_03570.
  2-Phosphoglycolate <=> Glycolate. 2-Phosphoglycolate + H2O <=> Glycolate + Orthophosphate (R01334, EC 3.1.3.18). Catalysed by phosphoglycolate phosphatase: DV706_03925, DV706_13795; phosphoglycolate phosphatase: DV706_10820.
  Glyoxylate + L-Glutamate <=> 2-Oxoglutarate + Glycine. Glycine + 2-Oxoglutarate <=> Glyoxylate + L-Glutamate (R00372, EC 2.6.1.44). Catalysed by alanine-glyoxylate transaminase / serine-glyoxylate transaminase / serine-pyruvate transaminase: DV706_14615.
  Glyoxylate <=> Glycine. L-Alanine + Glyoxylate <=> Pyruvate + Glycine (R00369, EC 2.6.1.44). Catalysed by alanine-glyoxylate transaminase / serine-glyoxylate transaminase / serine-pyruvate transaminase: DV706_14615.
  Malonyl-[acp] methyl ester <=> 3-Ketoglutaryl-[acp] methyl ester. Malonyl-[acp] methyl ester + Malonyl-[acyl-carrier protein] <=> 3-Ketoglutaryl-[acp] methyl ester + CO2 + Acyl-carrier protein (R10115, EC 2.3.1.179). Catalysed by 3-oxoacyl-[acyl-carrier-protein] synthase II: DV706_00970, DV706_16300.
  3-Ketoglutaryl-[acp] methyl ester <=> 3-Hydroxyglutaryl-[acp] methyl ester. 3-Ketoglutaryl-[acp] methyl ester + NADPH + H+ <=> 3-Hydroxyglutaryl-[acp] methyl ester + NADP+ (R10116, EC 1.1.1.100). Catalysed by 3-oxoacyl-[acyl-carrier protein] reductase: DV706_00985, DV706_01570, DV706_02020, DV706_03850, DV706_08530, DV706_08760, DV706_09440, DV706_10190, DV706_11590, DV706_15700, DV706_16285, DV706_17655, DV706_19060, DV706_21500.
  Glutaryl-[acp] methyl ester <=> 3-Ketopimeloyl-[acp] methyl ester. Glutaryl-[acp] methyl ester + Malonyl-[acyl-carrier protein] <=> 3-Ketopimeloyl-[acp] methyl ester + CO2 + Acyl-carrier protein (R10119, EC 2.3.1.179). Catalysed by 3-oxoacyl-[acyl-carrier-protein] synthase II: DV706_00970, DV706_16300.
  3-Ketopimeloyl-[acp] methyl ester <=> 3-Hydroxypimeloyl-[acp] methyl ester. 3-Ketopimeloyl-[acp] methyl ester + NADPH + H+ <=> 3-Hydroxypimeloyl-[acp] methyl ester + NADP+ (R10120, EC 1.1.1.100). Catalysed by 3-oxoacyl-[acyl-carrier protein] reductase: DV706_00985, DV706_01570, DV706_02020, DV706_03850, DV706_08530, DV706_08760, DV706_09440, DV706_10190, DV706_11590, DV706_15700, DV706_16285, DV706_17655, DV706_19060, DV706_21500.
  Adenylyl-[sulfur-carrier protein] <=> Thiocarboxy-[sulfur-carrier protein]. [Enzyme]-S-sulfanylcysteine + Adenylyl-[sulfur-carrier protein] + Reduced acceptor <=> AMP + Thiocarboxy-[sulfur-carrier protein] + [Enzyme]-cysteine + Acceptor (R07461, EC 2.8.1.4). Catalysed by tRNA uracil 4-sulfurtransferase: DV706_13410.
  UDP-glucose <=> UDP-glucuronate. UDP-glucose + H2O + 2 NAD+ <=> UDP-glucuronate + 2 NADH + 2 H+ (R00286, EC 1.1.1.22). Catalysed by UDPglucose 6-dehydrogenase: DV706_10060.
  2-(1,2-Epoxy-1,2-dihydrophenyl)acetyl-CoA <=> 2-Oxepin-2(3H)-ylideneacetyl-CoA (R09837, EC 5.3.3.18). Catalysed by 2-(1,2-epoxy-1,2-dihydrophenyl)acetyl-CoA isomerase: DV706_19765.
  3-Oxo-5,6-dehydrosuberyl-CoA <=> 5-Carboxy-2-pentenoyl-CoA. 3-Oxo-5,6-dehydrosuberyl-CoA + CoA <=> 5-Carboxy-2-pentenoyl-CoA + Acetyl-CoA (R09839, EC 2.3.1.223). Catalysed by 2-(1,2-epoxy-1,2-dihydrophenyl)acetyl-CoA isomerase: DV706_19765.
  (3S)-3-Hydroxyadipyl-CoA <=> 3-Oxoadipyl-CoA. (3S)-3-Hydroxyadipyl-CoA + NAD+ <=> 3-Oxoadipyl-CoA + NADH + H+ (R06941, EC 1.1.1.157). Catalysed by 3-hydroxybutyryl-CoA dehydrogenase: DV706_17760, DV706_19750.
  3-Oxoadipyl-CoA <=> Succinyl-CoA. Succinyl-CoA + Acetyl-CoA <=> CoA + 3-Oxoadipyl-CoA (R00829, EC 2.3.1.16). Catalysed by acetyl-CoA acyltransferase: DV706_00790, DV706_08095, DV706_16480.
  L-Leucine <=> 4-Methyl-2-oxopentanoate. L-Leucine + 2-Oxoglutarate <=> 4-Methyl-2-oxopentanoate + L-Glutamate (R01090, EC 2.6.1.42). Catalysed by branched-chain amino acid aminotransferase: DV706_01040, DV706_10875, DV706_16230.
  3-Methylbutanoyl-CoA <=> 3-Methylcrotonyl-CoA. 3-Methylbutanoyl-CoA + FAD <=> 3-Methylcrotonyl-CoA + FADH2 (R04095, EC 1.3.8.7). Catalysed by acyl-CoA dehydrogenase: DV706_00795, DV706_06910, DV706_16475, DV706_20320, DV706_21430.
  D-Mannose 6-phosphate <=> D-Mannose 1-phosphate (R01818, EC 5.4.2.8). Catalysed by phosphomannomutase / phosphoglucomutase: glmM (DV706_07265).
  Oxaloacetate <=> L-Aspartate. L-Aspartate + 2-Oxoglutarate <=> Oxaloacetate + L-Glutamate (R00355, EC 2.6.1.1). Catalysed by aspartate aminotransferase: DV706_02390, DV706_11175, DV706_14360.
  5-Formyl-5,6,7,8-tetrahydromethanopterin <=> 5,10-Methenyltetrahydromethanopterin. 5,10-Methenyltetrahydromethanopterin + H2O <=> 5-Formyl-5,6,7,8-tetrahydromethanopterin + H+ (R03464, EC 3.5.4.27). Catalysed by methenyltetrahydromethanopterin cyclohydrolase: DV706_00340, DV706_16930.
  5,10-Methylenetetrahydromethanopterin <=> 5-Methyl-5,6,7,8-tetrahydromethanopterin. 5,10-Methylenetetrahydromethanopterin + Reduced coenzyme F420 <=> 5-Methyl-5,6,7,8-tetrahydromethanopterin + Coenzyme F420 (R04464, EC 1.5.98.2). Catalysed by 5,10-methylenetetrahydromethanopterin reductase: DV706_06150.
  Coenzyme M 7-mercaptoheptanoylthreonine-phosphate heterodisulfide <=> Coenzyme B + Coenzyme M. Coenzyme B + Coenzyme M + 2 Reduced ferredoxin + 2 CO2 + 2 H+ <=> Coenzyme M 7-mercaptoheptanoylthreonine-phosphate heterodisulfide + 2 Oxidized ferredoxin + 2 Formate (R11944, EC 1.8.98.6). Catalysed by formate dehydrogenase (coenzyme F420) alpha subunit: DV706_17960.
  N-Acetyl-L-citrulline <=> L-Citrulline. N-Acetyl-L-citrulline + H2O <=> Acetate + L-Citrulline (R09107, EC 3.5.1.16). Catalysed by acetylornithine deacetylase: DV706_04815, DV706_07000, DV706_07020.
  Anthraniloyl-CoA <=> 2-Methylquinolin-4-ol. Anthraniloyl-CoA + 2 Malonyl-CoA <=> 2-Methylquinolin-4-ol + 3 CO2 + 3 CoA (R12049, EC 2.3.1.-). Catalysed by acyl carrier protein: DV706_00965, DV706_16305.
  Indoleglycerol phosphate <=> Indole. Indoleglycerol phosphate <=> Indole + D-Glyceraldehyde 3-phosphate (R02340, EC 4.2.1.20). Catalysed by tryptophan synthase alpha chain: DV706_03240; tryptophan synthase beta chain: trpB.
  7,8-Dihydroneopterin 3'-triphosphate <=> 6-Carboxy-5,6,7,8-tetrahydropterin. 7,8-Dihydroneopterin 3'-triphosphate + H2O <=> 6-Carboxy-5,6,7,8-tetrahydropterin + Acetaldehyde + Triphosphate (R09959, EC 4.1.2.50). Catalysed by 6-pyruvoyltetrahydropterin/6-carboxytetrahydropterin synthase: DV706_00880, DV706_16390, DV706_17805.
  6-Carboxy-5,6,7,8-tetrahydropterin <=> 7-Carboxy-7-carbaguanine. 6-Carboxy-5,6,7,8-tetrahydropterin <=> 7-Carboxy-7-carbaguanine + Ammonia (R10002, EC 4.3.99.3). Catalysed by 7-carboxy-7-deazaguanine synthase: DV706_00875, DV706_16395.
  7-Carboxy-7-carbaguanine <=> 7-Cyano-7-carbaguanine. 2 ATP + Ammonia + 7-Carboxy-7-carbaguanine <=> 2 AMP + 2 Diphosphate + 7-Cyano-7-carbaguanine (R09978, EC 6.3.4.20). Catalysed by 7-cyano-7-deazaguanine synthase: queC (DV706_00870), queC (DV706_16400).
  Acetate <=> Acetyl-CoA. ATP + Acetate + CoA <=> AMP + Diphosphate + Acetyl-CoA (R00235, EC 6.2.1.1). Catalysed by acetyl-CoA synthetase: DV706_01195, acs (DV706_02695), acs (DV706_02705), DV706_05860, DV706_06915, DV706_09865, DV706_13860, DV706_16075, DV706_17310, DV706_19730.
  IMP <=> Inosine. IMP + H2O <=> Inosine + Orthophosphate (R01126, EC 3.1.3.5). Catalysed by 5'/3'-nucleotidase: surE (DV706_12350), surE (DV706_12585).
  AMP <=> Adenosine. AMP + H2O <=> Adenosine + Orthophosphate (R00183, EC 3.1.3.5). Catalysed by 5'/3'-nucleotidase: surE.
  2-trans,6-trans-Farnesal <=> Farnesoic acid. 2-trans,6-trans-Farnesal + NAD+ + H2O <=> Farnesoic acid + NADH + H+ (R08146, EC 1.2.1.3). Catalysed by aldehyde dehydrogenase (NAD+): DV706_01390, DV706_01565, DV706_09875, DV706_15705, DV706_15880, DV706_17325.
  7,8-Diaminononanoate <=> Dethiobiotin. ATP + 7,8-Diaminononanoate + CO2 <=> ADP + Orthophosphate + Dethiobiotin (R03182, EC 6.3.3.3). Catalysed by dethiobiotin synthetase: bioD.
  (S)-Allantoin <=> Allantoate. (S)-Allantoin + H2O <=> Allantoate (R02425, EC 3.5.2.5). Catalysed by allantoinase: allB (DV706_20380).
  Maleamate <=> Maleic acid. Maleic acid + Ammonia <=> Maleamate + H2O (R03540, EC 3.5.1.107). Catalysed by maleamate amidohydrolase: DV706_17725, DV706_21495.
  Maleic acid <=> Fumarate (R01087, EC 5.2.1.1). Catalysed by maleate isomerase: DV706_06140.
  L-Threonine <=> 2-Oxobutanoate. L-Threonine <=> 2-Oxobutanoate + Ammonia (R00996, EC 4.3.1.19). Catalysed by threonine dehydratase: DV706_09785, DV706_10700.

The pathway described above: Metabolic pathways - Natronorubrum bangense
KEGG pathway nbg01100
